One subsystem of SRR9205875.asm1 (Gibbons-Lab/2021_microbiome_course_data), a genome-scale metabolic model of an organism or community that the file does not name: 28 reactions and 37 genes.
The model file names no subsystems; reactions are grouped by the subsystem or pathway that their identifiers have in BiGG, VMH, KEGG or MetaCyc, so a group may be only a fragment of its pathway.

1. Adenylosuccinate synthase, EC 6.3.4.4
   L-Aspartate + GTP + IMP -> N6-(1,2-Dicarboxyethyl)-AMP + GDP + 2 H+ + Phosphate  (cytosol)
   Genes: k141_1160_1 or k141_1253_17 or k141_766_1

2. Adenylsuccinate lyase, EC 4.3.2.2
   N6-(1,2-Dicarboxyethyl)-AMP <-> AMP + Fumarate  (cytosol)
   Genes: k141_1518_6 or k141_188_2

3. Adenylosuccinate lyase, EC 4.3.2.2
   (S)-2-[5-Amino-1-(5-phospho-D-ribosyl)imidazole-4-carboxamido]succinate <-> 5-Amino-1-(5-Phospho-D-ribosyl)imidazole-4-carboxamide + Fumarate  (cytosol)
   Genes: k141_1518_6 or k141_188_2

4. Phosphoribosylaminoimidazolecarboxamide formyltransferase, EC 2.1.2.3
   10-Formyltetrahydrofolate + 5-Amino-1-(5-Phospho-D-ribosyl)imidazole-4-carboxamide <-> 5-Formamido-1-(5-phospho-D-ribosyl)imidazole-4-carboxamide + 5,6,7,8-Tetrahydrofolate  (cytosol)
   Genes: k141_1279_17

5. IMP cyclohydrolase, EC 2.1.2.3, 3.5.4.10
   H2O + IMP <-> 5-Formamido-1-(5-phospho-D-ribosyl)imidazole-4-carboxamide  (cytosol)
   Genes: k141_1279_17

6. Phosphoribosylglycinamide formyltransferase, EC 2.1.2.2
   10-Formyltetrahydrofolate + N1-(5-Phospho-D-ribosyl)glycinamide <-> N2-Formyl-N1-(5-phospho-D-ribosyl)glycinamide + H+ + 5,6,7,8-Tetrahydrofolate  (cytosol)
   Genes: k141_1294_23 or k141_1337_10 or k141_214_37

7. Phosphoribosylformylglycinamidine synthase, EC 6.3.5.3
   ATP + N2-Formyl-N1-(5-phospho-D-ribosyl)glycinamide + L-Glutamine + H2O -> ADP + 2-(Formamido)-N1-(5-phospho-D-ribosyl)acetamidine + L-Glutamate + 2 H+ + Phosphate  (cytosol)
   Genes: k141_258_142 or k141_618_1

8. Phosphoribosylaminoimidazole synthase, EC 6.3.3.1
   ATP + 2-(Formamido)-N1-(5-phospho-D-ribosyl)acetamidine -> ADP + 5-amino-1-(5-phospho-D-ribosyl)imidazole + H+ + Phosphate  (cytosol)
   Genes: k141_214_37

9. Phosphoribosylaminoimidazole carboxylase, EC 6.3.4.18
   5-amino-1-(5-phospho-D-ribosyl)imidazole + ATP + Bicarbonate -> 5-phosphoribosyl-5-carboxyaminoimidazole + ADP + H+ + Phosphate  (cytosol)
   Genes: k141_1270_49

10. Phosphoribosylaminoimidazole carboxylase (mutase rxn), EC 5.4.99.18
   5-amino-1-(5-phospho-D-ribosyl)imidazole-4-carboxylate <-> 5-phosphoribosyl-5-carboxyaminoimidazole  (cytosol)
   Genes: k141_1270_49

11. Fumarate dependent DHORD, EC 1.3.98.1
   (S)-Dihydroorotate + Fumarate -> Orotate + Succinate  (cytosol)
   Genes: k141_1390_5 or k141_404_27

12. Orotate phosphoribosyltransferase, EC 2.4.2.10
   Orotidine 5'-phosphate + Diphosphate <-> Orotate + 5-Phospho-alpha-D-ribose 1-diphosphate  (cytosol)
   Genes: k141_386_171

13. Glutamine phosphoribosyldiphosphate amidotransferase, EC 2.4.2.14
   L-Glutamine + H2O + 5-Phospho-alpha-D-ribose 1-diphosphate -> L-Glutamate + Diphosphate + 5-Phospho-beta-D-ribosylamine  (cytosol)
   Genes: k141_1337_44 or k141_1589_3 or k141_439_1

14. Phosphoribosylglycinamide synthase, EC 6.3.4.13
   ATP + Glycine + 5-Phospho-beta-D-ribosylamine <-> ADP + N1-(5-Phospho-D-ribosyl)glycinamide + H+ + Phosphate  (cytosol)
   Genes: k141_214_37

15. GAR transformylase-T, EC 2.1.2.-
   ATP + Formate + N1-(5-Phospho-D-ribosyl)glycinamide -> ADP + N2-Formyl-N1-(5-phospho-D-ribosyl)glycinamide + H+ + Phosphate  (cytosol)
   Genes: k141_1294_23 or k141_1337_10

16. Aspartate carbamoyltransferase, EC 2.1.3.2
   L-Aspartate + Carbamoyl phosphate -> N-Carbamoyl-L-aspartate + H+ + Phosphate  (cytosol)
   Genes: k141_1337_42 or k141_1542_18 or (k141_1455_84 and k141_1542_18) or (k141_1542_18 and k141_1542_19) or (k141_1542_18 and k141_21_2)

17. Dihydroorotase, EC 3.5.2.3
   (S)-Dihydroorotate + H2O <-> N-Carbamoyl-L-aspartate + H+  (cytosol)
   Genes: k141_1337_42 or k141_1455_84 or k141_21_1

18. CTP synthase (glutamine), EC 6.3.4.2
   ATP + L-Glutamine + H2O + UTP -> ADP + CTP + L-Glutamate + 2 H+ + Phosphate  (cytosol)
   Genes: k141_11_1 or k141_1542_47

19. Dihydoorotic acid dehydrogenase (quinone8)
   (S)-Dihydroorotate + Ubiquinone-8 -> Orotate + Ubiquinol-8  (cytosol)
   Genes: (k141_1390_5 and k141_1390_6) or (k141_1390_6 and k141_404_27)

20. Dihydroorotic acid (menaquinone-8)
   (S)-Dihydroorotate + Menaquinone 8 -> Menaquinol 8 + Orotate  (cytosol)
   Genes: k141_1390_5 and k141_1390_6

21. Dihydoorotic acid dehydrogenase  irreversible, EC 1.3.99.11
   (S)-Dihydroorotate + O2 -> Hydrogen peroxide + Orotate  (cytosol)
   Genes: k141_1390_5 and k141_1390_6

22. IMP dehydrogenase, EC 1.1.1.205
   H2O + IMP + NAD+ -> H+ + NADH + Xanthosine 5'-phosphate  (cytosol)
   Genes: k141_194_8 or k141_218_1

23. GMP synthase, EC 6.3.5.2
   ATP + Ammonium + Xanthosine 5'-phosphate -> AMP + GMP + 2 H+ + Diphosphate  (cytosol)
   Genes: k141_1085_16

24. Guanylate kinase  GMPdATP, EC 2.7.4.8
   DATP + GMP <-> DADP + GDP  (cytosol)
   Genes: k141_1397_24

25. GMP synthase, EC 6.3.5.2
   ATP + L-Glutamine + H2O + Xanthosine 5'-phosphate -> AMP + L-Glutamate + GMP + 2 H+ + Diphosphate  (cytosol)
   Genes: k141_1085_16

26. Orotidine-5'-phosphate decarboxylase, EC 4.1.1.23
   H+ + Orotidine 5'-phosphate -> CO2 + UMP  (cytosol)
   Genes: k141_879_26

27. Phosphoribosylaminoimidazolesuccinocarboxamide synthase, EC 6.3.2.6
   5-amino-1-(5-phospho-D-ribosyl)imidazole-4-carboxylate + L-Aspartate + ATP -> (S)-2-[5-Amino-1-(5-phospho-D-ribosyl)imidazole-4-carboxamido]succinate + ADP + H+ + Phosphate  (cytosol)
   Genes: k141_879_17

28. YUMP synthetase
   Alpha-D-Ribose 5-phosphate + Uracil <-> H2O + Pseudouridine 5 phosphate  (cytosol)
   Genes: k141_1065_2 or k141_214_63 or (k141_1518_7 and k141_386_143)

Genes: k141_1518_6, k141_188_2, k141_1160_1, k141_1253_17, k141_766_1, k141_1279_17, k141_1270_49, k141_1337_42, k141_1542_18, k141_1455_84, k141_1542_19, k141_21_2, k141_11_1, k141_1542_47, k141_1390_5, k141_1390_6, k141_404_27, k141_21_1, k141_1294_23, k141_1337_10, k141_214_37, k141_1397_24, k141_1337_44, k141_1589_3, k141_439_1, k141_1085_16, k141_194_8, k141_218_1, k141_879_26, k141_386_171, k141_879_17, k141_258_142, k141_618_1, k141_1065_2, k141_214_63, k141_1518_7, k141_386_143

Subsystem: Purine and Pyrimidine Biosynthesis